A KEGG organism pathway
Organism: Granulibacter bethesdensis CGDNIH1 (Prokaryotes > Bacteria > Alphaproteobacteria > Granulibacter)
Derived from the reference map by orthology, which does not show that the pathway is active here.

## Reactions
Trinitrotoluene => 4-Hydroxylamino-2,6-dinitrotoluene. Trinitrotoluene + 2 NADPH + 2 H+ <=> 4-Hydroxylamino-2,6-dinitrotoluene + 2 NADP+ + H2O (R08014, EC 1.-.-.-). Catalysed by N-ethylmaleimide reductase: GbCGDNIH1_2129.
Trinitrotoluene => 4-Hydroxylamino-2,6-dinitrotoluene. Trinitrotoluene + 2 NADH + 2 H+ <=> 4-Hydroxylamino-2,6-dinitrotoluene + 2 NAD+ + H2O (R08017, EC 1.-.-.-). Catalysed by N-ethylmaleimide reductase: GbCGDNIH1_2129.
Trinitrotoluene => 2-Hydroxylamino-4,6-dinitrotoluene. Trinitrotoluene + 2 NADH + 2 H+ <=> 2-Hydroxylamino-4,6-dinitrotoluene + 2 NAD+ + H2O (R08042, EC 1.-.-.-). Catalysed by N-ethylmaleimide reductase: GbCGDNIH1_2129.

This pathway is Nitrotoluene degradation - Granulibacter bethesdensis CGDNIH1.
KEGG pathway gbe00633
Class: Metabolism > Xenobiotics biodegradation and metabolism
